Pathway: Metabolic pathways - Bradyrhizobium cosmicum (part 2 of 10)
KEGG pathway brs01100
Organism: Bradyrhizobium cosmicum (Prokaryotes > Bacteria > Alphaproteobacteria > Bradyrhizobium)
Genes are placed on KEGG's reference pathway by orthology. The organism may not use every step.

[Tetrahydrofolate biosynthesis, GTP => THF (module M00126, complete in this genome)]
8. 6-(Hydroxymethyl)-7,8-dihydropterin <=> 6-Hydroxymethyl-7,8-dihydropterin diphosphate. ATP + 6-(Hydroxymethyl)-7,8-dihydropterin <=> AMP + 6-Hydroxymethyl-7,8-dihydropterin diphosphate (R03503, EC 2.7.6.3). Catalysed by 2-amino-4-hydroxy-6-hydroxymethyldihydropteridine diphosphokinase: folK (S23_49400).
9. From the product of step 7: 6-(Hydroxymethyl)-7,8-dihydropterin <=> Dihydropteroate. 6-(Hydroxymethyl)-7,8-dihydropterin + 4-Aminobenzoate <=> Dihydropteroate + H2O (R03066, EC 2.5.1.15). Catalysed by dihydropteroate synthase: S23_49380.
10. From the product of step 8: 6-Hydroxymethyl-7,8-dihydropterin diphosphate <=> Dihydropteroate. 6-Hydroxymethyl-7,8-dihydropterin diphosphate + 4-Aminobenzoate <=> Diphosphate + Dihydropteroate (R03067, EC 2.5.1.15). Catalysed by dihydropteroate synthase: S23_49380.
11. Dihydropteroate <=> Dihydrofolate. ATP + Dihydropteroate + L-Glutamate <=> ADP + Orthophosphate + Dihydrofolate (R02237, EC 6.3.2.12, 6.3.2.17). Catalysed by dihydrofolate synthase / folylpolyglutamate synthase: folC (S23_00850).
12. Dihydrofolate <=> Tetrahydrofolate. Tetrahydrofolate + NAD+ <=> Dihydrofolate + NADH + H+ (R00936, EC 1.5.1.3). Catalysed by dihydrofolate reductase: S23_18280. Alternatively: Tetrahydrofolate + NADP+ <=> Dihydrofolate + NADPH + H+ (R00939, EC 1.5.1.3). Catalysed by dihydrofolate reductase: S23_18280.

[Pentose phosphate pathway (Pentose phosphate cycle) (module M00004, complete in this genome)]
1. beta-D-Glucose 6-phosphate <=> D-Glucono-1,5-lactone 6-phosphate. beta-D-Glucose 6-phosphate + NADP+ <=> D-Glucono-1,5-lactone 6-phosphate + NADPH + H+ (R02736, EC 1.1.1.363, 1.1.1.49). Catalysed by glucose-6-phosphate 1-dehydrogenase: zwf (S23_15530). Alternatively: beta-D-Glucose 6-phosphate + NAD+ <=> D-Glucono-1,5-lactone 6-phosphate + NADH + H+ (R10907, EC 1.1.1.363). Catalysed by glucose-6-phosphate 1-dehydrogenase: zwf.
2. D-Glucono-1,5-lactone 6-phosphate <=> 6-Phospho-D-gluconate. D-Glucono-1,5-lactone 6-phosphate + H2O <=> 6-Phospho-D-gluconate (R02035, EC 3.1.1.31). Catalysed by 6-phosphogluconolactonase: S23_15520; 6-phosphogluconolactonase: S23_04680.
3. 6-Phospho-D-gluconate <=> D-Ribulose 5-phosphate. 6-Phospho-D-gluconate + NADP+ <=> D-Ribulose 5-phosphate + CO2 + NADPH + H+ (R01528, EC 1.1.1.44). Catalysed by 6-phosphogluconate dehydrogenase: S23_15540. Alternatively: 6-Phospho-D-gluconate + NAD+ <=> D-Ribulose 5-phosphate + CO2 + NADH + H+ (R10221, EC 1.1.1.343). Catalysed by 6-phosphogluconate dehydrogenase: S23_15540.
4. D-Ribulose 5-phosphate <=> D-Xylulose 5-phosphate. Reaction R01529 (rpe, S23_53940), as in step 13 of module M00165.
5. From the product of step 3: D-Ribulose 5-phosphate <=> D-Ribose 5-phosphate. Reaction R01056 (rpiA, S23_41990), as in step 12 of module M00165.
6. D-Ribose 5-phosphate + D-Xylulose 5-phosphate <=> Sedoheptulose 7-phosphate + D-Glyceraldehyde 3-phosphate. Reaction R01641 (tktA, S23_22510, S23_22520, cbbT), as in step 11 of module M00165.
7. Sedoheptulose 7-phosphate + D-Glyceraldehyde 3-phosphate <=> D-Erythrose 4-phosphate + D-Fructose 6-phosphate. Reaction R08575 (S23_15550), as in step 9 of module M00165.
8. D-Erythrose 4-phosphate + D-Xylulose 5-phosphate <=> D-Fructose 6-phosphate + D-Glyceraldehyde 3-phosphate. Reaction R01067 (tktA, S23_22510, S23_22520, cbbT), as in step 7 of module M00165.
9. D-Fructose 6-phosphate <=> alpha-D-Glucose 6-phosphate. alpha-D-Glucose 6-phosphate <=> D-Fructose 6-phosphate (R13199, EC 5.3.1.9). Catalysed by transaldolase / glucose-6-phosphate isomerase: S23_15550.
10. alpha-D-Glucose 6-phosphate <=> beta-D-Glucose 6-phosphate (R02739, EC 5.3.1.9). Catalysed by transaldolase / glucose-6-phosphate isomerase: S23_15550.

[Valine/isoleucine biosynthesis, pyruvate => valine / 2-oxobutanoate => isoleucine (module M00019, complete in this genome)]
1. Pyruvate <=> (S)-2-Acetolactate. (S)-2-Acetolactate + CO2 <=> 2 Pyruvate (R00226, EC 2.2.1.6). Catalysed by acetolactate synthase I/II/III large subunit: iivG (S23_14630), ilvI (S23_18350), S23_42320, S23_50460, S23_58530; acetolactate synthase I/III small subunit: ilvH (S23_18370).
2. (S)-2-Acetolactate <=> 3-Hydroxy-3-methyl-2-oxobutanoic acid (R05071, EC 1.1.1.86). Catalysed by ketol-acid reductoisomerase: ilvC (S23_18410).
3. 3-Hydroxy-3-methyl-2-oxobutanoic acid => (R)-2,3-Dihydroxy-3-methylbutanoate. (R)-2,3-Dihydroxy-3-methylbutanoate + NADP+ <=> 3-Hydroxy-3-methyl-2-oxobutanoic acid + NADPH + H+ (R04440, EC 1.1.1.86). Catalysed by ketol-acid reductoisomerase: ilvC.
  Alternative to steps 2-3: (S)-2-Acetolactate => (R)-2,3-Dihydroxy-3-methylbutanoate. (R)-2,3-Dihydroxy-3-methylbutanoate + NADP+ <=> (S)-2-Acetolactate + NADPH + H+ (R04439, EC 1.1.1.86). Catalysed by ketol-acid reductoisomerase: ilvC.
4. (R)-2,3-Dihydroxy-3-methylbutanoate <=> 3-Methyl-2-oxobutanoic acid. (R)-2,3-Dihydroxy-3-methylbutanoate <=> 3-Methyl-2-oxobutanoic acid + H2O (R04441, EC 4.2.1.9). Catalysed by dihydroxy-acid dehydratase: S23_21830, ilvD (S23_34010), ilvD (S23_35720).
5. 3-Methyl-2-oxobutanoic acid <=> L-Valine. L-Valine + 2-Oxoglutarate <=> 3-Methyl-2-oxobutanoic acid + L-Glutamate (R01214, EC 2.6.1.42). Catalysed by branched-chain amino acid aminotransferase: ilvE (S23_05730), S23_60900.
6. New starting compound: 2-Oxobutanoate <=> (S)-2-Aceto-2-hydroxybutanoate. Pyruvate + 2-Oxobutanoate <=> (S)-2-Aceto-2-hydroxybutanoate + CO2 (R08648, EC 2.2.1.6). Catalysed by acetolactate synthase I/II/III large subunit: iivG, ilvI, S23_42320, S23_50460, S23_58530; acetolactate synthase I/III small subunit: ilvH.
7. (S)-2-Aceto-2-hydroxybutanoate <=> (R)-3-Hydroxy-3-methyl-2-oxopentanoate (R05069, EC 1.1.1.86). Catalysed by ketol-acid reductoisomerase: ilvC.
8. (R)-3-Hydroxy-3-methyl-2-oxopentanoate => (R)-2,3-Dihydroxy-3-methylpentanoate. (R)-2,3-Dihydroxy-3-methylpentanoate + NADP+ <=> (R)-3-Hydroxy-3-methyl-2-oxopentanoate + NADPH + H+ (R05068, EC 1.1.1.86). Catalysed by ketol-acid reductoisomerase: ilvC.
9. (R)-2,3-Dihydroxy-3-methylpentanoate <=> (S)-3-Methyl-2-oxopentanoic acid. (R)-2,3-Dihydroxy-3-methylpentanoate <=> (S)-3-Methyl-2-oxopentanoic acid + H2O (R05070, EC 4.2.1.9). Catalysed by dihydroxy-acid dehydratase: S23_21830, ilvD.
10. (S)-3-Methyl-2-oxopentanoic acid <=> L-Isoleucine. L-Isoleucine + 2-Oxoglutarate <=> (S)-3-Methyl-2-oxopentanoic acid + L-Glutamate (R02199, EC 2.6.1.42). Catalysed by branched-chain amino acid aminotransferase: ilvE, S23_60900.

[De novo purine biosynthesis, PRPP + glutamine => IMP (module M00048, complete in this genome)]
1. 5-Phospho-alpha-D-ribose 1-diphosphate + L-Glutamine <=> 5-Phosphoribosylamine. 5-Phosphoribosylamine + Diphosphate + L-Glutamate <=> L-Glutamine + 5-Phospho-alpha-D-ribose 1-diphosphate + H2O (R01072, EC 2.4.2.14). Catalysed by amidophosphoribosyltransferase: purF (S23_42050).
2. 5-Phosphoribosylamine <=> 5'-Phosphoribosylglycinamide. ATP + 5-Phosphoribosylamine + Glycine <=> ADP + Orthophosphate + 5'-Phosphoribosylglycinamide (R04144, EC 6.3.4.13). Catalysed by phosphoribosylamine---glycine ligase: purD (S23_61300).
3. 5'-Phosphoribosylglycinamide <=> 5'-Phosphoribosyl-N-formylglycinamide. 10-Formyltetrahydrofolate + 5'-Phosphoribosylglycinamide <=> Tetrahydrofolate + 5'-Phosphoribosyl-N-formylglycinamide (R04325, EC 2.1.2.2). Catalysed by phosphoribosylglycinamide formyltransferase 1: purN (S23_41360).
4. 5'-Phosphoribosyl-N-formylglycinamide <=> 2-(Formamido)-N1-(5'-phosphoribosyl)acetamidine. ATP + 5'-Phosphoribosyl-N-formylglycinamide + L-Glutamine + H2O <=> ADP + Orthophosphate + 2-(Formamido)-N1-(5'-phosphoribosyl)acetamidine + L-Glutamate (R04463, EC 6.3.5.3). Catalysed by phosphoribosylformylglycinamidine synthase subunit PurS: S23_25220; phosphoribosylformylglycinamidine synthase subunit PurQ / glutaminase: purQ (S23_25230); phosphoribosylformylglycinamidine synthase subunit PurL: purL (S23_25270).
5. 2-(Formamido)-N1-(5'-phosphoribosyl)acetamidine <=> Aminoimidazole ribotide. ATP + 2-(Formamido)-N1-(5'-phosphoribosyl)acetamidine <=> ADP + Orthophosphate + Aminoimidazole ribotide (R04208, EC 6.3.3.1). Catalysed by phosphoribosylformylglycinamidine cyclo-ligase: garS (S23_41370).
6. Aminoimidazole ribotide <=> 5-Carboxyamino-1-(5-phospho-D-ribosyl)imidazole. ATP + Aminoimidazole ribotide + HCO3- <=> ADP + Orthophosphate + 5-Carboxyamino-1-(5-phospho-D-ribosyl)imidazole (R07404, EC 6.3.4.18). Catalysed by 5-(carboxyamino)imidazole ribonucleotide synthase: purK (S23_12110).
7. 5-Carboxyamino-1-(5-phospho-D-ribosyl)imidazole <=> 1-(5-Phospho-D-ribosyl)-5-amino-4-imidazolecarboxylate (R07405, EC 5.4.99.18). Catalysed by 5-(carboxyamino)imidazole ribonucleotide mutase: purE (S23_12120).
8. 1-(5-Phospho-D-ribosyl)-5-amino-4-imidazolecarboxylate <=> 1-(5'-Phosphoribosyl)-5-amino-4-(N-succinocarboxamide)-imidazole. ATP + 1-(5-Phospho-D-ribosyl)-5-amino-4-imidazolecarboxylate + L-Aspartate <=> ADP + Orthophosphate + 1-(5'-Phosphoribosyl)-5-amino-4-(N-succinocarboxamide)-imidazole (R04591, EC 6.3.2.6). Catalysed by phosphoribosylaminoimidazole-succinocarboxamide synthase: purC (S23_00170), S23_25210.
9. 1-(5'-Phosphoribosyl)-5-amino-4-(N-succinocarboxamide)-imidazole <=> 1-(5'-Phosphoribosyl)-5-amino-4-imidazolecarboxamide. 1-(5'-Phosphoribosyl)-5-amino-4-(N-succinocarboxamide)-imidazole <=> Fumarate + 1-(5'-Phosphoribosyl)-5-amino-4-imidazolecarboxamide (R04559, EC 4.3.2.2). Catalysed by adenylosuccinate lyase: purB (S23_25620).
10. 1-(5'-Phosphoribosyl)-5-amino-4-imidazolecarboxamide <=> 1-(5'-Phosphoribosyl)-5-formamido-4-imidazolecarboxamide. 10-Formyltetrahydrofolate + 1-(5'-Phosphoribosyl)-5-amino-4-imidazolecarboxamide <=> Tetrahydrofolate + 1-(5'-Phosphoribosyl)-5-formamido-4-imidazolecarboxamide (R04560, EC 2.1.2.3). Catalysed by phosphoribosylaminoimidazolecarboxamide formyltransferase / IMP cyclohydrolase: purH (S23_02530).
11. 1-(5'-Phosphoribosyl)-5-formamido-4-imidazolecarboxamide <=> IMP. IMP + H2O <=> 1-(5'-Phosphoribosyl)-5-formamido-4-imidazolecarboxamide (R01127, EC 3.5.4.10). Catalysed by phosphoribosylaminoimidazolecarboxamide formyltransferase / IMP cyclohydrolase: purH.

[Cobalamin biosynthesis, aerobic, uroporphyrinogen III => precorrin 2 => cobyrinate a,c-diamide (module M00925, complete in this genome)]
1. Uroporphyrinogen III <=> Precorrin 2. 2 S-Adenosyl-L-methionine + Uroporphyrinogen III <=> 2 S-Adenosyl-L-homocysteine + Precorrin 2 (R03194, EC 2.1.1.107). Catalysed by uroporphyrin-III C-methyltransferase / precorrin-2 dehydrogenase / sirohydrochlorin ferrochelatase: S23_10410; uroporphyrin-III C-methyltransferase: cobA (S23_47310).
2. Precorrin 2 <=> Precorrin 3A. S-Adenosyl-L-methionine + Precorrin 2 <=> S-Adenosyl-L-homocysteine + Precorrin 3A + H+ (R03948, EC 2.1.1.130). Catalysed by precorrin-2/cobalt-factor-2 C20-methyltransferase: cobI (S23_47380).
3. Precorrin 3A <=> Precorrin 3B. Precorrin 3A + Oxygen + NADH + H+ <=> Precorrin 3B + NAD+ + H2O (R05217, EC 1.14.13.83). Catalysed by precorrin-3B synthase: S23_47400.
4. Precorrin 3B <=> Precorrin 4. S-Adenosyl-L-methionine + Precorrin 3B <=> S-Adenosyl-L-homocysteine + Precorrin 4 (R05180, EC 2.1.1.131). Catalysed by precorrin-3B C17-methyltransferase / cobalt-factor III methyltransferase: cobJ (S23_47370).
5. Precorrin 4 <=> Precorrin 5. S-Adenosyl-L-methionine + Precorrin 4 <=> S-Adenosyl-L-homocysteine + Precorrin 5 (R05181, EC 2.1.1.133). Catalysed by precorrin-4/cobalt-precorrin-4 C11-methyltransferase: cobM (S23_47330).
6. Precorrin 5 <=> Precorrin 6X. Precorrin 6X + Acetate + S-Adenosyl-L-homocysteine <=> Precorrin 5 + S-Adenosyl-L-methionine + H2O (R05219, EC 2.1.1.152). Catalysed by precorrin-6A synthase: cobF (S23_47290).
7. Precorrin 6X <=> Precorrin 6Y. Precorrin 6Y + NADP+ <=> Precorrin 6X + NADPH + H+ (R05150, EC 1.3.1.54). Catalysed by precorrin-6A/cobalt-precorrin-6A reductase: cobK (S23_47360).
8. Precorrin 6Y <=> Precorrin 8X. 2 S-Adenosyl-L-methionine + Precorrin 6Y <=> 2 S-Adenosyl-L-homocysteine + Precorrin 8X + CO2 (R05149, EC 2.1.1.132). Catalysed by precorrin-6B C5,15-methyltransferase / cobalt-precorrin-6B C5,C15-methyltransferase: cobL (S23_47350).
9. Precorrin 8X <=> Hydrogenobyrinate (R05177, EC 5.4.99.61). Catalysed by precorrin-8X/cobalt-precorrin-8 methylmutase: cobH (S23_47390).
10. Hydrogenobyrinate <=> Hydrogenobyrinate a,c diamide. Hydrogenobyrinate + 2 L-Glutamine + 2 ATP + 2 H2O <=> Hydrogenobyrinate a,c diamide + 2 Orthophosphate + 2 L-Glutamate + 2 ADP (R05224, EC 6.3.5.9). Catalysed by cobyrinic acid a,c-diamide synthase: cobB (S23_47320).
11. Hydrogenobyrinate a,c diamide <=> Cob(II)yrinate a,c diamide. Hydrogenobyrinate a,c diamide + Cobalt ion + ATP + H2O <=> Cob(II)yrinate a,c diamide + Orthophosphate + ADP + H+ (R05227, EC 6.6.1.2). Catalysed by cobaltochelatase CobN: cobN (S23_47410); cobaltochelatase CobS: cobS (S23_06280); cobaltochelatase CobT: cobT (S23_06290).

[Histidine biosynthesis, PRPP => histidine (module M00026, complete in this genome)]
1. 5-Phospho-alpha-D-ribose 1-diphosphate <=> 1-(5-Phospho-D-ribosyl)-ATP. 1-(5-Phospho-D-ribosyl)-ATP + Diphosphate <=> ATP + 5-Phospho-alpha-D-ribose 1-diphosphate (R01071, EC 2.4.2.17). Catalysed by ATP phosphoribosyltransferase: hisG (S23_61550); ATP phosphoribosyltransferase regulatory subunit: S23_61540.
2. 1-(5-Phospho-D-ribosyl)-ATP <=> Phosphoribosyl-AMP. 1-(5-Phospho-D-ribosyl)-ATP + H2O <=> Phosphoribosyl-AMP + Diphosphate (R04035, EC 3.6.1.31). Catalysed by phosphoribosyl-ATP pyrophosphohydrolase: hisE (S23_01800), his2 (S23_64770).
3. Phosphoribosyl-AMP <=> 5-(5-Phospho-D-ribosylaminoformimino)-1-(5-phosphoribosyl)-imidazole-4-carboxamide. Phosphoribosyl-AMP + H2O <=> 5-(5-Phospho-D-ribosylaminoformimino)-1-(5-phosphoribosyl)-imidazole-4-carboxamide (R04037, EC 3.5.4.19). Catalysed by phosphoribosyl-AMP cyclohydrolase: hisI (S23_27270).
4. 5-(5-Phospho-D-ribosylaminoformimino)-1-(5-phosphoribosyl)-imidazole-4-carboxamide <=> N-(5'-Phospho-D-1'-ribulosylformimino)-5-amino-1-(5''-phospho-D-ribosyl)-4-imidazolecarboxamide (R04640, EC 5.3.1.16). Catalysed by phosphoribosylformimino-5-aminoimidazole carboxamide ribotide isomerase: hisA (S23_01820).
5. N-(5'-Phospho-D-1'-ribulosylformimino)-5-amino-1-(5''-phospho-D-ribosyl)-4-imidazolecarboxamide <=> D-erythro-1-(Imidazol-4-yl)glycerol 3-phosphate. N-(5'-Phospho-D-1'-ribulosylformimino)-5-amino-1-(5''-phospho-D-ribosyl)-4-imidazolecarboxamide + L-Glutamine <=> D-erythro-1-(Imidazol-4-yl)glycerol 3-phosphate + 1-(5'-Phosphoribosyl)-5-amino-4-imidazolecarboxamide + L-Glutamate (R04558, EC 4.3.2.10). Catalysed by imidazole glycerol-phosphate synthase subunit HisF: hisF (S23_01810); imidazole glycerol-phosphate synthase subunit HisH: hisH (S23_01830).
6. D-erythro-1-(Imidazol-4-yl)glycerol 3-phosphate <=> 3-(Imidazol-4-yl)-2-oxopropyl phosphate. D-erythro-1-(Imidazol-4-yl)glycerol 3-phosphate <=> 3-(Imidazol-4-yl)-2-oxopropyl phosphate + H2O (R03457, EC 4.2.1.19). Catalysed by imidazoleglycerol-phosphate dehydratase: hisB (S23_01850).
7. 3-(Imidazol-4-yl)-2-oxopropyl phosphate <=> L-Histidinol phosphate. L-Histidinol phosphate + 2-Oxoglutarate <=> 3-(Imidazol-4-yl)-2-oxopropyl phosphate + L-Glutamate (R03243, EC 2.6.1.9). Catalysed by histidinol-phosphate aminotransferase: hisC (S23_20680), hisC (S23_63960).
8. L-Histidinol phosphate <=> L-Histidinol. L-Histidinol phosphate + H2O <=> L-Histidinol + Orthophosphate (R03013, EC 3.1.3.15). Catalysed by histidinol-phosphatase: S23_45720, S23_62980.
9. L-Histidinol <=> L-Histidinal. L-Histidinol + NAD+ <=> L-Histidinal + NADH + H+ (R03012, EC 1.1.1.23). Catalysed by histidinol dehydrogenase: hisD (S23_65360).
10. L-Histidinal <=> L-Histidine. L-Histidinal + H2O + NAD+ <=> L-Histidine + NADH + H+ (R01163, EC 1.1.1.23). Catalysed by histidinol dehydrogenase: hisD.

[Glycolysis (Embden-Meyerhof pathway), glucose => pyruvate (module M00001, complete in this genome)]
1. alpha-D-Glucose <=> alpha-D-Glucose 6-phosphate. ATP + alpha-D-Glucose <=> ADP + alpha-D-Glucose 6-phosphate (R01786, EC 2.7.1.2). Catalysed by glucokinase: S23_35620.
2. alpha-D-Glucose 6-phosphate <=> D-Fructose 6-phosphate. Reaction R13199 (S23_15550), as in step 9 of module M00004.
3. D-Fructose 6-phosphate <=> D-Fructose 1,6-bisphosphate. ATP + D-Fructose 6-phosphate <=> ADP + D-Fructose 1,6-bisphosphate (R00756, EC 2.7.1.11). Catalysed by 6-phosphofructokinase 2: S23_36470.
4. D-Fructose 1,6-bisphosphate <=> Glycerone phosphate + D-Glyceraldehyde 3-phosphate. Reaction R01068 (S23_10960, S23_10970, cbbA), as in step 5 of module M00165.
5. Glycerone phosphate <=> D-Glyceraldehyde 3-phosphate. Reaction R01015 (tpiA), as in step 4 of module M00165.
6. D-Glyceraldehyde 3-phosphate <=> 3-Phospho-D-glyceroyl phosphate. Reaction R01061 (gapA), as in step 3 of module M00165.
7. 3-Phospho-D-glyceroyl phosphate <=> 3-Phospho-D-glycerate. Reaction R01512 (pgk), as in step 2 of module M00165.
8. 3-Phospho-D-glycerate <=> 2-Phospho-D-glycerate. 2-Phospho-D-glycerate <=> 3-Phospho-D-glycerate (R01518, EC 5.4.2.11). Catalysed by 2,3-bisphosphoglycerate-dependent phosphoglycerate mutase: S23_01500.
9. 2-Phospho-D-glycerate <=> Phosphoenolpyruvate. 2-Phospho-D-glycerate <=> Phosphoenolpyruvate + H2O (R00658, EC 4.2.1.11). Catalysed by enolase 1/2/3: eno (S23_33770).
10. Phosphoenolpyruvate <=> Pyruvate. ATP + Pyruvate <=> ADP + Phosphoenolpyruvate (R00200, EC 2.7.1.40). Catalysed by pyruvate kinase: pykA (S23_11900).

[Lysine biosynthesis, succinyl-DAP pathway, aspartate => lysine (module M00016, complete in this genome)]
1. L-Aspartate <=> 4-Phospho-L-aspartate. ATP + L-Aspartate <=> ADP + 4-Phospho-L-aspartate (R00480, EC 2.7.2.4). Catalysed by aspartate kinase: lysC (S23_05860).
2. 4-Phospho-L-aspartate <=> L-Aspartate 4-semialdehyde. L-Aspartate 4-semialdehyde + Orthophosphate + NADP+ <=> 4-Phospho-L-aspartate + NADPH + H+ (R02291, EC 1.2.1.11). Catalysed by aspartate-semialdehyde dehydrogenase: asd (S23_03390), asd (S23_34670).
3. L-Aspartate 4-semialdehyde <=> (2S,4S)-4-Hydroxy-2,3,4,5-tetrahydrodipicolinate. L-Aspartate 4-semialdehyde + Pyruvate <=> (2S,4S)-4-Hydroxy-2,3,4,5-tetrahydrodipicolinate + H2O (R10147, EC 4.3.3.7). Catalysed by 4-hydroxy-tetrahydrodipicolinate synthase: dapA (S23_15290), S23_29460, dapA (S23_31390), S23_31970, S23_59000, S23_59850, S23_65940.
4. (2S,4S)-4-Hydroxy-2,3,4,5-tetrahydrodipicolinate <=> 2,3,4,5-Tetrahydrodipicolinate. 2,3,4,5-Tetrahydrodipicolinate + NAD+ + H2O <=> (2S,4S)-4-Hydroxy-2,3,4,5-tetrahydrodipicolinate + NADH + H+ (R04198, EC 1.17.1.8). Catalysed by 4-hydroxy-tetrahydrodipicolinate reductase: dapB (S23_01510). Alternatively: 2,3,4,5-Tetrahydrodipicolinate + NADP+ + H2O <=> (2S,4S)-4-Hydroxy-2,3,4,5-tetrahydrodipicolinate + NADPH + H+ (R04199, EC 1.17.1.8). Catalysed by 4-hydroxy-tetrahydrodipicolinate reductase: dapB.
5. 2,3,4,5-Tetrahydrodipicolinate <=> N-Succinyl-2-L-amino-6-oxoheptanedioate. Succinyl-CoA + 2,3,4,5-Tetrahydrodipicolinate + H2O <=> CoA + N-Succinyl-2-L-amino-6-oxoheptanedioate (R04365, EC 2.3.1.117). Catalysed by 2,3,4,5-tetrahydropyridine-2,6-dicarboxylate N-succinyltransferase: dapD (S23_66340).
6. N-Succinyl-2-L-amino-6-oxoheptanedioate <=> N-Succinyl-LL-2,6-diaminoheptanedioate. N-Succinyl-LL-2,6-diaminoheptanedioate + 2-Oxoglutarate <=> N-Succinyl-2-L-amino-6-oxoheptanedioate + L-Glutamate (R04475, EC 2.6.1.17). Catalysed by acetylornithine/N-succinyldiaminopimelate aminotransferase: argD (S23_35290), argD (S23_67210); N-succinyldiaminopimelate aminotransferase: S23_02220, S23_44440.
7. N-Succinyl-LL-2,6-diaminoheptanedioate <=> LL-2,6-Diaminoheptanedioate. N-Succinyl-LL-2,6-diaminoheptanedioate + H2O <=> Succinate + LL-2,6-Diaminoheptanedioate (R02734, EC 3.5.1.18). Catalysed by succinyl-diaminopimelate desuccinylase: dapE (S23_66360).
8. LL-2,6-Diaminoheptanedioate <=> meso-2,6-Diaminoheptanedioate (R02735, EC 5.1.1.7). Catalysed by diaminopimelate epimerase: dapF (S23_03640).
9. meso-2,6-Diaminoheptanedioate <=> L-Lysine. meso-2,6-Diaminoheptanedioate <=> L-Lysine + CO2 (R00451, EC 4.1.1.20). Catalysed by diaminopimelate decarboxylase: lysA (S23_64100).

[Cobalamin biosynthesis, cobyrinate a,c-diamide => cobalamin (module M00122, complete in this genome)]
1. Cob(II)yrinate a,c diamide <=> Adenosyl cobyrinate a,c diamide. 2 ATP + 2 Cob(II)yrinate a,c diamide + [Reduced NADPH---hemoprotein reductase] <=> 2 Triphosphate + 2 Adenosyl cobyrinate a,c diamide + [Oxidized NADPH---hemoprotein reductase] (R12184, EC 2.5.1.17). Catalysed by cob(I)alamin adenosyltransferase: S23_64180; cob(I)alamin adenosyltransferase: cobO (S23_47440).
2. Adenosyl cobyrinate a,c diamide <=> Adenosyl cobyrinate hexaamide. Adenosyl cobyrinate a,c diamide + 4 L-Glutamine + 4 ATP + 4 H2O <=> Adenosyl cobyrinate hexaamide + 4 L-Glutamate + 4 Orthophosphate + 4 ADP (R05225, EC 6.3.5.10). Catalysed by adenosylcobyric acid synthase: cbiP (S23_47450).
3. Adenosyl cobyrinate hexaamide <=> Adenosyl cobinamide. ATP + Adenosyl cobyrinate hexaamide + (R)-1-Aminopropan-2-ol <=> ADP + Orthophosphate + Adenosyl cobinamide (R07302, EC 6.3.1.10). Catalysed by cobalamin biosynthesis protein CobC: cobC (S23_47460); adenosylcobinamide-phosphate synthase: cobD (S23_47470).
4. Adenosyl cobinamide <=> Adenosyl cobinamide phosphate. Adenosyl cobinamide + ATP <=> Adenosyl cobinamide phosphate + ADP (R05221, EC 2.7.1.156). Catalysed by adenosylcobinamide kinase / adenosylcobinamide-phosphate guanylyltransferase: cobP (S23_47480). Alternatively: Adenosyl cobinamide + GTP <=> Adenosyl cobinamide phosphate + GDP (R06558, EC 2.7.1.156). Catalysed by adenosylcobinamide kinase / adenosylcobinamide-phosphate guanylyltransferase: cobP.
  Alternative to steps 3-4: Adenosyl cobyrinate hexaamide <=> Adenosyl cobinamide phosphate. Adenosyl cobyrinate hexaamide + D-1-Aminopropan-2-ol O-phosphate + ATP <=> Adenosyl cobinamide phosphate + ADP + Orthophosphate (R06529, EC 6.3.1.10). Catalysed by cobalamin biosynthesis protein CobC: cobC; adenosylcobinamide-phosphate synthase: cobD.
5. Adenosyl cobinamide phosphate <=> Adenosine-GDP-cobinamide. Adenosyl cobinamide phosphate + GTP <=> Adenosine-GDP-cobinamide + Diphosphate (R05222, EC 2.7.7.62). Catalysed by adenosylcobinamide kinase / adenosylcobinamide-phosphate guanylyltransferase: cobP.
6. New starting compound: Dimethylbenzimidazole <=> N1-(5-Phospho-alpha-D-ribosyl)-5,6-dimethylbenzimidazole. Nicotinate D-ribonucleotide + Dimethylbenzimidazole <=> Nicotinate + N1-(5-Phospho-alpha-D-ribosyl)-5,6-dimethylbenzimidazole + H+ (R04148, EC 2.4.2.21). Catalysed by nicotinate-nucleotide--dimethylbenzimidazole phosphoribosyltransferase: cobU (S23_47280).
7. N1-(5-Phospho-alpha-D-ribosyl)-5,6-dimethylbenzimidazole <=> alpha-Ribazole. N1-(5-Phospho-alpha-D-ribosyl)-5,6-dimethylbenzimidazole + H2O <=> alpha-Ribazole + Orthophosphate (R04594, EC 3.1.3.73). Catalysed by alpha-ribazole phosphatase: S23_28570, S23_47270.
8. Adenosine-GDP-cobinamide + alpha-Ribazole <=> Cobamide coenzyme. Cobamide coenzyme + GMP <=> Adenosine-GDP-cobinamide + alpha-Ribazole (R05223, EC 2.7.8.26). Catalysed by adenosylcobinamide-GDP ribazoletransferase: cobV (S23_47490).

[NAD biosynthesis, aspartate => quinolinate => NAD (module M00115, complete in this genome)]
1. L-Aspartate <=> Iminoaspartate. L-Aspartate + Oxygen <=> Iminoaspartate + Hydrogen peroxide (R00481, EC 1.4.3.16). Catalysed by L-aspartate oxidase: nadB (S23_54410). Alternatively: L-Aspartate + NAD+ <=> Iminoaspartate + NADH + H+ (R07410, EC 1.4.1.21). Catalysed by aspartate dehydrogenase: S23_17600. Alternatively: L-Aspartate + NADP+ <=> Iminoaspartate + NADPH + H+ (R07407, EC 1.4.1.21). Catalysed by aspartate dehydrogenase: S23_17600.
2. Iminoaspartate <=> Quinolinate. Quinolinate + 2 H2O + Orthophosphate <=> Iminoaspartate + Glycerone phosphate (R04292, EC 2.5.1.72). Catalysed by quinolinate synthase: nadA (S23_54400).
3. Quinolinate <=> Nicotinate D-ribonucleotide. Nicotinate D-ribonucleotide + Diphosphate + CO2 <=> Quinolinate + 5-Phospho-alpha-D-ribose 1-diphosphate (R03348, EC 2.4.2.19). Catalysed by nicotinate-nucleotide pyrophosphorylase (carboxylating): nadC (S23_54420).
4. Nicotinate D-ribonucleotide <=> Deamino-NAD+. ATP + Nicotinate D-ribonucleotide <=> Diphosphate + Deamino-NAD+ (R03005, EC 2.7.7.18). Catalysed by nicotinate-nucleotide adenylyltransferase: nadD (S23_04140).
5. Deamino-NAD+ <=> NAD+. ATP + Deamino-NAD+ + Ammonia <=> AMP + Diphosphate + NAD+ (R00189, EC 6.3.1.5). Catalysed by NAD+ synthase: nadE (S23_44610). Alternatively: ATP + Deamino-NAD+ + L-Glutamine + H2O <=> AMP + Diphosphate + NAD+ + L-Glutamate (R00257, EC 6.3.5.1). Catalysed by NAD+ synthase (glutamine-hydrolysing): nadE (S23_35650).

[PreQ1 biosynthesis, GTP => 7-Aminomethyl-7-deazaguanine (module M00988, complete in this genome)]
1. GTP <=> Formamidopyrimidine nucleoside triphosphate. Reaction R00428 (S23_23240, folE), as in step 1 of module M00126.
2. Formamidopyrimidine nucleoside triphosphate <=> 2,5-Diaminopyrimidine nucleoside triphosphate. Reaction R05046 (S23_23240, folE), as in step 2 of module M00126.
3. 2,5-Diaminopyrimidine nucleoside triphosphate <=> 2,5-Diamino-6-(5'-triphosphoryl-3',4'-trihydroxy-2'-oxopentyl)-amino-4-oxopyrimidine. Reaction R05048 (S23_23240, folE), as in step 3 of module M00126.
4. 2,5-Diamino-6-(5'-triphosphoryl-3',4'-trihydroxy-2'-oxopentyl)-amino-4-oxopyrimidine <=> 7,8-Dihydroneopterin 3'-triphosphate. Reaction R04639 (S23_23240, folE), as in step 4 of module M00126.
5. 7,8-Dihydroneopterin 3'-triphosphate <=> 6-Carboxy-5,6,7,8-tetrahydropterin. 7,8-Dihydroneopterin 3'-triphosphate + H2O <=> 6-Carboxy-5,6,7,8-tetrahydropterin + Acetaldehyde + Triphosphate (R09959, EC 4.1.2.50). Catalysed by 6-pyruvoyltetrahydropterin/6-carboxytetrahydropterin synthase: S23_05460, S23_55050.
6. 6-Carboxy-5,6,7,8-tetrahydropterin <=> 7-Carboxy-7-carbaguanine. 6-Carboxy-5,6,7,8-tetrahydropterin <=> 7-Carboxy-7-carbaguanine + Ammonia (R10002, EC 4.3.99.3). Catalysed by 7-carboxy-7-deazaguanine synthase: S23_05450, S23_55040.
7. 7-Carboxy-7-carbaguanine <=> 7-Cyano-7-carbaguanine. 2 ATP + Ammonia + 7-Carboxy-7-carbaguanine <=> 2 AMP + 2 Diphosphate + 7-Cyano-7-carbaguanine (R09978, EC 6.3.4.20). Catalysed by 7-cyano-7-deazaguanine synthase: S23_05440, S23_36870.
8. 7-Cyano-7-carbaguanine <=> 7-Aminomethyl-7-carbaguanine. 7-Aminomethyl-7-carbaguanine + 2 NADP+ <=> 7-Cyano-7-carbaguanine + 2 NADPH + 2 H+ (R07605, EC 1.7.1.13). Catalysed by 7-cyano-7-deazaguanine reductase: S23_33760.

[Shikimate pathway, phosphoenolpyruvate + erythrose-4P => chorismate (module M00022, complete in this genome)]
1. Phosphoenolpyruvate + D-Erythrose 4-phosphate <=> 2-Dehydro-3-deoxy-D-arabino-heptonate 7-phosphate. Phosphoenolpyruvate + D-Erythrose 4-phosphate + H2O <=> 2-Dehydro-3-deoxy-D-arabino-heptonate 7-phosphate + Orthophosphate (R01826, EC 2.5.1.54). Catalysed by 3-deoxy-7-phosphoheptulonate synthase: aroG (S23_38860), S23_44630.
2. 2-Dehydro-3-deoxy-D-arabino-heptonate 7-phosphate <=> 3-Dehydroquinate. 2-Dehydro-3-deoxy-D-arabino-heptonate 7-phosphate <=> 3-Dehydroquinate + Orthophosphate (R03083, EC 4.2.3.4). Catalysed by 3-dehydroquinate synthase: aroB (S23_06140).
3. 3-Dehydroquinate <=> 3-Dehydroshikimate. 3-Dehydroquinate <=> 3-Dehydroshikimate + H2O (R03084, EC 4.2.1.10). Catalysed by 3-dehydroquinate dehydratase II: S23_36560, aroQ (S23_39910).
4. 3-Dehydroshikimate <=> Shikimate. Shikimate + NADP+ <=> 3-Dehydroshikimate + NADPH + H+ (R02413, EC 1.1.1.25). Catalysed by shikimate dehydrogenase: aroE (S23_60240).
5. Shikimate <=> Shikimate 3-phosphate. ATP + Shikimate <=> ADP + Shikimate 3-phosphate (R02412, EC 2.7.1.71). Catalysed by shikimate kinase: S23_06130.
6. Shikimate 3-phosphate <=> 5-O-(1-Carboxyvinyl)-3-phosphoshikimate. Phosphoenolpyruvate + Shikimate 3-phosphate <=> Orthophosphate + 5-O-(1-Carboxyvinyl)-3-phosphoshikimate (R03460, EC 2.5.1.19). Catalysed by 3-phosphoshikimate 1-carboxyvinyltransferase: aroA (S23_00950).
7. 5-O-(1-Carboxyvinyl)-3-phosphoshikimate <=> Chorismate. 5-O-(1-Carboxyvinyl)-3-phosphoshikimate <=> Chorismate + Orthophosphate (R01714, EC 4.2.3.5). Catalysed by chorismate synthase: aroC (S23_53330).

[UDP-MurNAc biosynthesis, Fru-6P => UDP-MurNAc (module M00995, complete in this genome)]
1. D-Fructose 6-phosphate <=> D-Glucosamine 6-phosphate. L-Glutamine + D-Fructose 6-phosphate <=> L-Glutamate + D-Glucosamine 6-phosphate (R00768, EC 2.6.1.16). Catalysed by glutamine---fructose-6-phosphate transaminase (isomerizing): glmS (S23_35090).
2. D-Glucosamine 6-phosphate <=> alpha-D-Glucosamine 1-phosphate. alpha-D-Glucosamine 1-phosphate <=> D-Glucosamine 6-phosphate (R02060, EC 5.4.2.10). Catalysed by phosphoglucosamine mutase: S23_60190.
3. alpha-D-Glucosamine 1-phosphate <=> N-Acetyl-alpha-D-glucosamine 1-phosphate. Acetyl-CoA + alpha-D-Glucosamine 1-phosphate <=> CoA + N-Acetyl-alpha-D-glucosamine 1-phosphate (R05332, EC 2.3.1.157). Catalysed by bifunctional UDP-N-acetylglucosamine pyrophosphorylase / glucosamine-1-phosphate N-acetyltransferase: glmU (S23_35060).
